Fatty acid synthesis in Escherichia coli P0305260 4
Subsystem of AGORA2 Escherichia coli P0305260 4, a genome-scale metabolic model of Escherichia coli P0305260 4, version 2.01. It holds 127 reactions and 10 genes.

1. 2-methylpropionyl-ACPmalonyl-[acyl-carrier-protein] C-acyltransferase (decarboxylating) (3OAS2M3), EC 2.3.1.41
   2-methylpropionyl-ACP,isobutyryl-ACP + proton + Malonyl-[acyl-carrier protein] -> 4-methyl-3-oxo-pentanoyl-ACP + acyl carrier protein + Carbon dioxide  (cytosol)
   Genes: ECP03052604_RS05910 and ECP03052604_RS05930
   MetaNetX MNXR47568

2. 4-methyl-3-oxo-pentanoyl-ACPNADP+ oxidoreductase (3OAR4M5), EC 1.1.1.100
   4-methyl-3-oxo-pentanoyl-ACP + proton + Nicotinamide adenine dinucleotide phosphate - reduced <-> 4-methyl-3-hydroxy-pentanoyl-ACP + Nicotinamide adenine dinucleotide phosphate  (cytosol)
   Genes: ECP03052604_RS05920 or ECP03052604_RS22710
   MetaNetX MNXR27684

3. 3-methylbutanoyl-ACPmalonyl-[acyl-carrier-protein] C-acyltransferase (decarboxylating) (3OAS3M4), EC 2.3.1.41
   3-methylbutanoyl-ACP,isovaleryl-ACP + proton + Malonyl-[acyl-carrier protein] -> 5-methyl-3-oxo-hexanoyl-ACP + acyl carrier protein + Carbon dioxide  (cytosol)
   Genes: ECP03052604_RS05930 and ECP03052604_RS05910
   MetaNetX MNXR47561

4. 5-methyl-3-oxo-hexanoyl-ACPNADP+ oxidoreductase (3OAR5M6), EC 1.1.1.100
   5-methyl-3-oxo-hexanoyl-ACP + proton + Nicotinamide adenine dinucleotide phosphate - reduced <-> 5-methyl-3-hydroxy-hexanoyl-ACP + Nicotinamide adenine dinucleotide phosphate  (cytosol)
   Genes: ECP03052604_RS05920 or ECP03052604_RS22710
   MetaNetX MNXR27659

5. 5-methyl-3-hydroxy-hexanoyl-ACP hydro-lyase (3HAD5M6), EC 4.2.1.59
   5-methyl-3-hydroxy-hexanoyl-ACP -> 5-methyl-trans-hex-2-enoyl-ACP + Water  (cytosol)
   MetaNetX MNXR27660

6. 5-methyl-trans-hex-2-enoyl-ACPNAD+ oxidoreductase (A-specific) (EAR5M6x), EC 1.3.1.9
   5-methyl-trans-hex-2-enoyl-ACP + proton + Nicotinamide adenine dinucleotide - reduced -> 5-methyl-hexanoyl-ACP + Nicotinamide adenine dinucleotide  (cytosol)
   Genes: ECP03052604_RS06890
   MetaNetX MNXR27713

7. 5-methyl-hexanoyl-ACPmalonyl-[acyl-carrier-protein] C-acyltransferase (decarboxylating) (3OAS5M6), EC 2.3.1.41
   5-methyl-hexanoyl-ACP + proton + Malonyl-[acyl-carrier protein] -> 7-methyl-3-oxo-octanoyl-ACP + acyl carrier protein + Carbon dioxide  (cytosol)
   Genes: ECP03052604_RS05930 and ECP03052604_RS05910
   MetaNetX MNXR47562

8. 7-methyl-3-oxo-octanoyl-ACPNADP+ oxidoreductase (3OAR7M8), EC 1.1.1.100
   7-methyl-3-oxo-octanoyl-ACP + proton + Nicotinamide adenine dinucleotide phosphate - reduced <-> 7-methyl-3-hydroxy-octanoyl-ACP + Nicotinamide adenine dinucleotide phosphate  (cytosol)
   Genes: ECP03052604_RS05920 or ECP03052604_RS22710
   MetaNetX MNXR27663

9. 7-methyl-3-hydroxy-octanoyl-ACP hydro-lyase (3HAD7M8), EC 4.2.1.59
   7-methyl-3-hydroxy-octanoyl-ACP -> 7-methyl-trans-oct-2-enoyl-ACP + Water  (cytosol)
   MetaNetX MNXR27664

10. 7-methyl-trans-oct-2-enoyl-ACPNAD+ oxidoreductase (A-specific) (EAR7M8x), EC 1.3.1.9
   7-methyl-trans-oct-2-enoyl-ACP + proton + Nicotinamide adenine dinucleotide - reduced -> 7-methyl-octanoyl-ACP + Nicotinamide adenine dinucleotide  (cytosol)
   Genes: ECP03052604_RS06890
   MetaNetX MNXR27714

11. 7-methyl-octanoyl-ACPmalonyl-[acyl-carrier-protein] C-acyltransferase (decarboxylating) (3OAS7M8), EC 2.3.1.41
   7-methyl-octanoyl-ACP + proton + Malonyl-[acyl-carrier protein] -> 9-methyl-3-oxo-decanoyl-ACP + acyl carrier protein + Carbon dioxide  (cytosol)
   Genes: ECP03052604_RS05930 and ECP03052604_RS05910
   MetaNetX MNXR47563

12. 9-methyl-3-oxo-decanoyl-ACPNADP+ oxidoreductase (3OAR9M10), EC 1.1.1.100
   9-methyl-3-oxo-decanoyl-ACP + proton + Nicotinamide adenine dinucleotide phosphate - reduced <-> 9-methyl-3-hydroxy-decanoyl-ACP + Nicotinamide adenine dinucleotide phosphate  (cytosol)
   Genes: ECP03052604_RS05920 or ECP03052604_RS22710
   MetaNetX MNXR27667

13. 9-methyl-3-hydroxy-decanoyl-ACP hydro-lyase (3HAD9M10), EC 4.2.1.59
   9-methyl-3-hydroxy-decanoyl-ACP -> 9-methyl-trans-dec-2-enoyl-ACP + Water  (cytosol)
   MetaNetX MNXR27668

14. 9-methyl-trans-dec-2-enoyl-ACPNAD+ oxidoreductase (A-specific) (EAR9M10x), EC 1.3.1.9
   9-methyl-trans-dec-2-enoyl-ACP + proton + Nicotinamide adenine dinucleotide - reduced -> 9-methyl-decanoyl-ACP + Nicotinamide adenine dinucleotide  (cytosol)
   Genes: ECP03052604_RS06890
   MetaNetX MNXR27715

15. 9-methyl-decanoyl-ACPmalonyl-[acyl-carrier-protein] C-acyltransferase (decarboxylating) (3OAS9M10), EC 2.3.1.41
   9-methyl-decanoyl-ACP + proton + Malonyl-[acyl-carrier protein] -> 11-methyl-3-oxo-dodecanoyl-ACP + acyl carrier protein + Carbon dioxide  (cytosol)
   Genes: ECP03052604_RS05930 and ECP03052604_RS05910
   MetaNetX MNXR47564

16. 11-methyl-3-oxo-dodecanoyl-ACPNADP+ oxidoreductase (3OAR11M12), EC 1.1.1.100
   11-methyl-3-oxo-dodecanoyl-ACP + proton + Nicotinamide adenine dinucleotide phosphate - reduced <-> 11-methyl-3-hydroxy-dodecanoyl-ACP + Nicotinamide adenine dinucleotide phosphate  (cytosol)
   Genes: ECP03052604_RS22710 or ECP03052604_RS05920
   MetaNetX MNXR27671

17. 11-methyl-3-hydroxy-dodecanoyl-ACP hydro-lyase (3HAD11M12), EC 4.2.1.59
   11-methyl-3-hydroxy-dodecanoyl-ACP -> 11-methyl-trans-dodec-2-enoyl-ACP + Water  (cytosol)
   MetaNetX MNXR27672

18. 11-methyl-trans-dodec-2-enoyl-ACPNAD+ oxidoreductase (A-specific) (EAR11M12x), EC 1.3.1.9
   11-methyl-trans-dodec-2-enoyl-ACP + proton + Nicotinamide adenine dinucleotide - reduced -> 11-methyl-dodecanoyl-ACP + Nicotinamide adenine dinucleotide  (cytosol)
   Genes: ECP03052604_RS06890
   MetaNetX MNXR27716

19. 11-methyl-dodecanoyl-ACPmalonyl-[acyl-carrier-protein] C-acyltransferase (decarboxylating) (3OAS11M12), EC 2.3.1.41
   11-methyl-dodecanoyl-ACP + proton + Malonyl-[acyl-carrier protein] -> 13-methyl-3-oxo-tetra-decanoyl-ACP + acyl carrier protein + Carbon dioxide  (cytosol)
   Genes: ECP03052604_RS05930 and ECP03052604_RS05910
   MetaNetX MNXR47565

20. 13-methyl-3-oxo-tetra-decanoyl-ACPNADP+ oxidoreductase (3OAR13M14), EC 1.1.1.100
   13-methyl-3-oxo-tetra-decanoyl-ACP + proton + Nicotinamide adenine dinucleotide phosphate - reduced <-> 13-methyl-3-hydroxy-tetra-decanoyl-ACP + Nicotinamide adenine dinucleotide phosphate  (cytosol)
   Genes: ECP03052604_RS05920 or ECP03052604_RS22710
   MetaNetX MNXR27675

21. 13-methyl-3-hydroxy-tetra-decanoyl-ACP hydro-lyase (3HAD13M14), EC 4.2.1.59
   13-methyl-3-hydroxy-tetra-decanoyl-ACP -> 13-methyl-trans-tetra-dec-2-enoyl-ACP + Water  (cytosol)
   MetaNetX MNXR27676

22. 13-methyl-trans-tetra-dec-2-enoyl-ACPNAD+ oxidoreductase (A-specific) (EAR13M14x), EC 1.3.1.9
   13-methyl-trans-tetra-dec-2-enoyl-ACP + proton + Nicotinamide adenine dinucleotide - reduced -> 13-methyl-tetra-decanoyl-ACP + Nicotinamide adenine dinucleotide  (cytosol)
   Genes: ECP03052604_RS06890
   MetaNetX MNXR27717

23. 13-methyl-tetra-decanoyl-ACPmalonyl-[acyl-carrier-protein] C-acyltransferase (decarboxylating) (3OAS13M14), EC 2.3.1.41
   13-methyl-tetra-decanoyl-ACP + proton + Malonyl-[acyl-carrier protein] -> 15-methyl-3-oxo-hexa-decanoyl-ACP + acyl carrier protein + Carbon dioxide  (cytosol)
   Genes: ECP03052604_RS05910 and ECP03052604_RS05930
   MetaNetX MNXR47566

24. 15-methyl-3-oxo-hexa-decanoyl-ACPNADP+ oxidoreductase (3OAR15M16), EC 1.1.1.100
   15-methyl-3-oxo-hexa-decanoyl-ACP + proton + Nicotinamide adenine dinucleotide phosphate - reduced <-> 15-methyl-3-hydroxy-hexa-decanoyl-ACP + Nicotinamide adenine dinucleotide phosphate  (cytosol)
   Genes: ECP03052604_RS22710 or ECP03052604_RS05920
   MetaNetX MNXR27679

25. 15-methyl-3-hydroxy-hexa-decanoyl-ACP hydro-lyase (3HAD15M16), EC 4.2.1.59
   15-methyl-3-hydroxy-hexa-decanoyl-ACP -> 15-methyl-trans-hexa-dec-2-enoyl-ACP + Water  (cytosol)
   MetaNetX MNXR27680

26. 15-methyl-trans-hexa-dec-2-enoyl-ACPNAD+ oxidoreductase (A-specific) (EAR15M16x), EC 1.3.1.9
   15-methyl-trans-hexa-dec-2-enoyl-ACP + proton + Nicotinamide adenine dinucleotide - reduced -> 15-methyl-hexa-decanoyl-ACP + Nicotinamide adenine dinucleotide  (cytosol)
   Genes: ECP03052604_RS06890
   MetaNetX MNXR27718

27. 4-methyl-3-oxo-hexanoyl-ACPmalonyl-[acyl-carrier-protein] C-acyltransferase (decarboxylating) (3OAS4M3O6), EC 2.3.1.41
   2-methylbutanoyl-ACP,2-methylbutyryl-ACP + proton + Malonyl-[acyl-carrier protein] -> 4-methyl-3-oxo-hexanoyl-ACP + acyl carrier protein + Carbon dioxide  (cytosol)
   Genes: ECP03052604_RS05930 and ECP03052604_RS05910
   MetaNetX MNXR47554

28. 4-methyl-3-oxo-hexanoyl-ACPNADP+ oxidoreductase (3OAR4M6), EC 1.1.1.100
   4-methyl-3-oxo-hexanoyl-ACP + proton + Nicotinamide adenine dinucleotide phosphate - reduced <-> 4-methyl-3-hydroxy-hexanoyl-ACP + Nicotinamide adenine dinucleotide phosphate  (cytosol)
   Genes: ECP03052604_RS22710 or ECP03052604_RS05920
   MetaNetX MNXR27634

29. 4-methyl-3-hydroxy-hexanoyl-ACP hydro-lyase (3HAD4M6), EC 4.2.1.59
   4-methyl-3-hydroxy-hexanoyl-ACP -> 4-methyl-trans-hex-2-enoyl-ACP + Water  (cytosol)
   MetaNetX MNXR27635

30. 4-methyl-trans-hex-2-enoyl-ACPNAD+ oxidoreductase (A-specific) (EAR4M6x), EC 1.3.1.9
   4-methyl-trans-hex-2-enoyl-ACP + proton + Nicotinamide adenine dinucleotide - reduced -> 4-methyl-hexanoyl-ACP + Nicotinamide adenine dinucleotide  (cytosol)
   Genes: ECP03052604_RS06890
   MetaNetX MNXR27707

31. 4-methyl-hexanoyl-ACPmalonyl-[acyl-carrier-protein] C-acyltransferase (decarboxylating) (3OAS4M6), EC 2.3.1.41
   4-methyl-hexanoyl-ACP + proton + Malonyl-[acyl-carrier protein] -> 6-methyl-3-oxo-octanoyl-ACP + acyl carrier protein + Carbon dioxide  (cytosol)
   Genes: ECP03052604_RS05930 and ECP03052604_RS05910
   MetaNetX MNXR47555

32. 6-methyl-3-oxo-octanoyl-ACPNADP+ oxidoreductase (3OAR6M8), EC 1.1.1.100
   6-methyl-3-oxo-octanoyl-ACP + proton + Nicotinamide adenine dinucleotide phosphate - reduced <-> 6-methyl-3-hydroxy-octanoyl-ACP + Nicotinamide adenine dinucleotide phosphate  (cytosol)
   Genes: ECP03052604_RS22710 or ECP03052604_RS05920
   MetaNetX MNXR27638

33. 6-methyl-3-hydroxy-octanoyl-ACP hydro-lyase (3HAD6M8), EC 4.2.1.59
   6-methyl-3-hydroxy-octanoyl-ACP -> 6-methyl-trans-oct-2-enoyl-ACP + Water  (cytosol)
   MetaNetX MNXR27639

34. 6-methyl-trans-oct-2-enoyl-ACPNAD+ oxidoreductase (A-specific) (EAR6M8x), EC 1.3.1.9
   6-methyl-trans-oct-2-enoyl-ACP + proton + Nicotinamide adenine dinucleotide - reduced -> 6-methyl-octanoyl-ACP + Nicotinamide adenine dinucleotide  (cytosol)
   Genes: ECP03052604_RS06890
   MetaNetX MNXR27708

35. 6-methyl-octanoyl-ACPmalonyl-[acyl-carrier-protein] C-acyltransferase (decarboxylating) (3OAS6M8), EC 2.3.1.41
   6-methyl-octanoyl-ACP + proton + Malonyl-[acyl-carrier protein] -> 8-methyl-3-oxo-decanoyl-ACP + acyl carrier protein + Carbon dioxide  (cytosol)
   Genes: ECP03052604_RS05930 and ECP03052604_RS05910
   MetaNetX MNXR47556

36. 8-methyl-3-oxo-decanoyl-ACPNADP+ oxidoreductase (3OAR8M10), EC 1.1.1.100
   8-methyl-3-oxo-decanoyl-ACP + proton + Nicotinamide adenine dinucleotide phosphate - reduced <-> 8-methyl-3-hydroxy-decanoyl-ACP + Nicotinamide adenine dinucleotide phosphate  (cytosol)
   Genes: ECP03052604_RS05920 or ECP03052604_RS22710
   MetaNetX MNXR27642

37. 8-methyl-3-hydroxy-decanoyl-ACP hydro-lyase (3HAD8M10), EC 4.2.1.59
   8-methyl-3-hydroxy-decanoyl-ACP -> 8-methyl-trans-dec-2-enoyl-ACP + Water  (cytosol)
   MetaNetX MNXR27643

38. 8-methyl-trans-dec-2-enoyl-ACPNAD+ oxidoreductase (A-specific) (EAR8M10x), EC 1.3.1.9
   8-methyl-trans-dec-2-enoyl-ACP + proton + Nicotinamide adenine dinucleotide - reduced -> 8-methyl-decanoyl-ACP + Nicotinamide adenine dinucleotide  (cytosol)
   Genes: ECP03052604_RS06890
   MetaNetX MNXR27709

39. 8-methyl-decanoyl-ACPmalonyl-[acyl-carrier-protein] C-acyltransferase (decarboxylating) (3OAS8M10), EC 2.3.1.41
   8-methyl-decanoyl-ACP + proton + Malonyl-[acyl-carrier protein] -> 10-methyl-3-oxo-dodecanoyl-ACP + acyl carrier protein + Carbon dioxide  (cytosol)
   Genes: ECP03052604_RS05930 and ECP03052604_RS05910
   MetaNetX MNXR47557

40. 10-methyl-3-oxo-dodecanoyl-ACPNADP+ oxidoreductase (3OAR10M12), EC 1.1.1.100
   10-methyl-3-oxo-dodecanoyl-ACP + proton + Nicotinamide adenine dinucleotide phosphate - reduced <-> 10-methyl-3-hydroxy-dodecanoyl-ACP + Nicotinamide adenine dinucleotide phosphate  (cytosol)
   Genes: ECP03052604_RS22710 or ECP03052604_RS05920
   MetaNetX MNXR27646

41. 10-methyl-3-hydroxy-dodecanoyl-ACP hydro-lyase (3HAD10M12), EC 4.2.1.59
   10-methyl-3-hydroxy-dodecanoyl-ACP -> 10-methyl-trans-dodec-2-enoyl-ACP + Water  (cytosol)
   MetaNetX MNXR27647

42. 10-methyl-trans-dodec-2-enoyl-ACPNAD+ oxidoreductase (A-specific) (EAR10M12x), EC 1.3.1.9
   10-methyl-trans-dodec-2-enoyl-ACP + proton + Nicotinamide adenine dinucleotide - reduced -> 10-methyl-dodecanoyl-ACP + Nicotinamide adenine dinucleotide  (cytosol)
   Genes: ECP03052604_RS06890
   MetaNetX MNXR27710

43. 10-methyl-dodecanoyl-ACPmalonyl-[acyl-carrier-protein] C-acyltransferase (decarboxylating) (3OAS10M12), EC 2.3.1.41
   10-methyl-dodecanoyl-ACP + proton + Malonyl-[acyl-carrier protein] -> 12-methyl-3-oxo-tetra-decanoyl-ACP + acyl carrier protein + Carbon dioxide  (cytosol)
   Genes: ECP03052604_RS05910 and ECP03052604_RS05930
   MetaNetX MNXR47558

44. 12-methyl-3-oxo-tetra-decanoyl-ACPNADP+ oxidoreductase (3OAR12M14), EC 1.1.1.100
   12-methyl-3-oxo-tetra-decanoyl-ACP + proton + Nicotinamide adenine dinucleotide phosphate - reduced <-> 12-methyl-3-hydroxy-tetra-decanoyl-ACP + Nicotinamide adenine dinucleotide phosphate  (cytosol)
   Genes: ECP03052604_RS05920 or ECP03052604_RS22710
   MetaNetX MNXR27650

45. 12-methyl-3-hydroxy-tetra-decanoyl-ACP hydro-lyase (3HAD12M14), EC 4.2.1.59
   12-methyl-3-hydroxy-tetra-decanoyl-ACP -> 12-methyl-trans-tetra-dec-2-enoyl-ACP + Water  (cytosol)
   MetaNetX MNXR27651

46. 12-methyl-trans-tetra-dec-2-enoyl-ACPNAD+ oxidoreductase (A-specific) (EAR12M14x), EC 1.3.1.9
   12-methyl-trans-tetra-dec-2-enoyl-ACP + proton + Nicotinamide adenine dinucleotide - reduced -> 12-methyl-tetra-decanoyl-ACP + Nicotinamide adenine dinucleotide  (cytosol)
   Genes: ECP03052604_RS06890
   MetaNetX MNXR27711

47. 12-methyl-tetra-decanoyl-ACPmalonyl-[acyl-carrier-protein] C-acyltransferase (decarboxylating) (3OAS12M14), EC 2.3.1.41
   12-methyl-tetra-decanoyl-ACP + proton + Malonyl-[acyl-carrier protein] -> 14-methyl-3-oxo-hexa-decanoyl-ACP + acyl carrier protein + Carbon dioxide  (cytosol)
   Genes: ECP03052604_RS05930 and ECP03052604_RS05910
   MetaNetX MNXR47559

48. 14-methyl-3-oxo-hexa-decanoyl-ACPNADP+ oxidoreductase (3OAR14M16), EC 1.1.1.100
   14-methyl-3-oxo-hexa-decanoyl-ACP + proton + Nicotinamide adenine dinucleotide phosphate - reduced <-> 14-methyl-3-hydroxy-hexa-decanoyl-ACP + Nicotinamide adenine dinucleotide phosphate  (cytosol)
   Genes: ECP03052604_RS05920 or ECP03052604_RS22710
   MetaNetX MNXR27654

49. 14-methyl-3-hydroxy-hexa-decanoyl-ACP hydro-lyase (3HAD14M16), EC 4.2.1.59
   14-methyl-3-hydroxy-hexa-decanoyl-ACP -> 14-methyl-trans-hexa-dec-2-enoyl-ACP + Water  (cytosol)
   MetaNetX MNXR27655

50. 14-methyl-trans-hexa-dec-2-enoyl-ACPNAD+ oxidoreductase (A-specific) (EAR14M16x), EC 1.3.1.9
   14-methyl-trans-hexa-dec-2-enoyl-ACP + proton + Nicotinamide adenine dinucleotide - reduced -> 14-methyl-hexa-decanoyl-ACP + Nicotinamide adenine dinucleotide  (cytosol)
   Genes: ECP03052604_RS06890
   MetaNetX MNXR27712

51. 10-methyl-trans-undec-2-enoyl-ACPNAD+ oxidoreductase (A-specific) (EAR10M11x), EC 1.3.1.9
   10-methyl-trans-undec-2-enoyl-ACP + proton + Nicotinamide adenine dinucleotide - reduced -> 10-methyl-undecanoyl-ACP + Nicotinamide adenine dinucleotide  (cytosol)
   Genes: ECP03052604_RS06890
   MetaNetX MNXR27722

52. 10-methyl-undecanoyl-ACPmalonyl-[acyl-carrier-protein] C-acyltransferase (decarboxylating) (3OAS10M11), EC 2.3.1.41
   10-methyl-undecanoyl-ACP + proton + Malonyl-[acyl-carrier protein] -> 12-methyl-3-oxo-tridecanoyl-ACP + acyl carrier protein + Carbon dioxide  (cytosol)
   Genes: ECP03052604_RS05930 and ECP03052604_RS05910
   MetaNetX MNXR47572

53. 12-methyl-3-oxo-tridecanoyl-ACPNADP+ oxidoreductase (3OAR12M13), EC 1.1.1.100
   12-methyl-3-oxo-tridecanoyl-ACP + proton + Nicotinamide adenine dinucleotide phosphate - reduced <-> 12-methyl-3-hydroxy-tridecanoyl-ACP + Nicotinamide adenine dinucleotide phosphate  (cytosol)
   Genes: ECP03052604_RS22710 or ECP03052604_RS05920
   MetaNetX MNXR27700

54. 12-methyl-trans-tridec-2-enoyl-ACPNAD+ oxidoreductase (A-specific) (EAR12M13x), EC 1.3.1.9
   12-methyl-trans-tridec-2-enoyl-ACP + proton + Nicotinamide adenine dinucleotide - reduced -> 12-methyl-tridecanoyl-ACP + Nicotinamide adenine dinucleotide  (cytosol)
   Genes: ECP03052604_RS06890
   MetaNetX MNXR27723

55. 12-methyl-tridecanoyl-ACPmalonyl-[acyl-carrier-protein] C-acyltransferase (decarboxylating) (3OAS12M13), EC 2.3.1.41
   12-methyl-tridecanoyl-ACP + proton + Malonyl-[acyl-carrier protein] -> 14-methyl-3-oxo-pentadecanoyl-ACP + acyl carrier protein + Carbon dioxide  (cytosol)
   Genes: ECP03052604_RS05910 and ECP03052604_RS05930
   MetaNetX MNXR47573

56. 14-methyl-3-oxo-pentadecanoyl-ACPNADP+ oxidoreductase (3OAR14M15), EC 1.1.1.100
   14-methyl-3-oxo-pentadecanoyl-ACP + proton + Nicotinamide adenine dinucleotide phosphate - reduced <-> 14-methyl-3-hydroxy-pentadecanoyl-ACP + Nicotinamide adenine dinucleotide phosphate  (cytosol)
   Genes: ECP03052604_RS22710 or ECP03052604_RS05920
   MetaNetX MNXR27704

57. 14-methyl-trans-pentadec-2-enoyl-ACPNAD+ oxidoreductase (A-specific) (EAR14M15x), EC 1.3.1.9
   14-methyl-trans-pentadec-2-enoyl-ACP + proton + Nicotinamide adenine dinucleotide - reduced -> 14-methyl-pentadecanoyl-ACP + Nicotinamide adenine dinucleotide  (cytosol)
   Genes: ECP03052604_RS06890
   MetaNetX MNXR27724

58. 4-methyl-trans-pent-2-enoyl-ACPNAD+ oxidoreductase (A-specific) (EAR4M5x), EC 1.3.1.9
   4-methyl-trans-pent-2-enoyl-ACP + proton + Nicotinamide adenine dinucleotide - reduced -> 4-methyl-pentanoyl-ACP + Nicotinamide adenine dinucleotide  (cytosol)
   Genes: ECP03052604_RS06890
   MetaNetX MNXR27719

59. 4-methyl-pentanoyl-ACPmalonyl-[acyl-carrier-protein] C-acyltransferase (decarboxylating) (3OAS4M5), EC 2.3.1.41
   4-methyl-pentanoyl-ACP + proton + Malonyl-[acyl-carrier protein] -> 6-methyl-3-oxo-heptanoyl-ACP + acyl carrier protein + Carbon dioxide  (cytosol)
   Genes: ECP03052604_RS05930 and ECP03052604_RS05910
   MetaNetX MNXR47569

60. 6-methyl-3-oxo-heptanoyl-ACPNADP+ oxidoreductase (3OAR6M7), EC 1.1.1.100
   6-methyl-3-oxo-heptanoyl-ACP + proton + Nicotinamide adenine dinucleotide phosphate - reduced <-> 6-methyl-3-hydroxy-heptanoyl-ACP + Nicotinamide adenine dinucleotide phosphate  (cytosol)
   Genes: ECP03052604_RS22710 or ECP03052604_RS05920
   MetaNetX MNXR27688

61. 6-methyl-trans-hept-2-enoyl-ACPNAD+ oxidoreductase (A-specific) (EAR6M7x), EC 1.3.1.9
   6-methyl-trans-hept-2-enoyl-ACP + proton + Nicotinamide adenine dinucleotide - reduced -> 6-methyl-heptanoyl-ACP + Nicotinamide adenine dinucleotide  (cytosol)
   Genes: ECP03052604_RS06890
   MetaNetX MNXR27720

62. 6-methyl-heptanoyl-ACPmalonyl-[acyl-carrier-protein] C-acyltransferase (decarboxylating) (3OAS6M7), EC 2.3.1.41
   6-methyl-heptanoyl-ACP + proton + Malonyl-[acyl-carrier protein] -> 8-methyl-3-oxo-nonanoyl-ACP + acyl carrier protein + Carbon dioxide  (cytosol)
   Genes: ECP03052604_RS05910 and ECP03052604_RS05930
   MetaNetX MNXR47570

63. 8-methyl-3-oxo-nonanoyl-ACPNADP+ oxidoreductase (3OAR8M9), EC 1.1.1.100
   8-methyl-3-oxo-nonanoyl-ACP + proton + Nicotinamide adenine dinucleotide phosphate - reduced <-> 8-methyl-3-hydroxy-nonanoyl-ACP + Nicotinamide adenine dinucleotide phosphate  (cytosol)
   Genes: ECP03052604_RS22710 or ECP03052604_RS05920
   MetaNetX MNXR27692

64. 8-methyl-trans-non-2-enoyl-ACPNAD+ oxidoreductase (A-specific) (EAR8M9x), EC 1.3.1.9
   8-methyl-trans-non-2-enoyl-ACP + proton + Nicotinamide adenine dinucleotide - reduced -> 8-methyl-nonanoyl-ACP + Nicotinamide adenine dinucleotide  (cytosol)
   Genes: ECP03052604_RS06890
   MetaNetX MNXR27721

65. 8-methyl-nonanoyl-ACPmalonyl-[acyl-carrier-protein] C-acyltransferase (decarboxylating) (3OAS8M9), EC 2.3.1.41
   8-methyl-nonanoyl-ACP + proton + Malonyl-[acyl-carrier protein] -> 10-methyl-3-oxo-undecanoyl-ACP + acyl carrier protein + Carbon dioxide  (cytosol)
   Genes: ECP03052604_RS05930 and ECP03052604_RS05910
   MetaNetX MNXR47571

66. 10-methyl-3-oxo-undecanoyl-ACPNADP+ oxidoreductase (3OAR10M11), EC 1.1.1.100
   10-methyl-3-oxo-undecanoyl-ACP + proton + Nicotinamide adenine dinucleotide phosphate - reduced <-> 10-methyl-3-hydroxy-undecanoyl-ACP + Nicotinamide adenine dinucleotide phosphate  (cytosol)
   Genes: ECP03052604_RS05920 or ECP03052604_RS22710
   MetaNetX MNXR27696

67. 3-hydroxyacyl-CoA dehydratase (3-hydroxyisobutyryl-CoA) (ECOAH12), EC 4.2.1.17
   2-Methylprop-2-enoyl-CoA + Water -> (S)-3-Hydroxyisobutyryl-CoA  (cytosol)
   Genes: ECP03052604_RS12390 or ECP03052604_RS20680
   MetaNetX MNXR32870

68. 3-hydroxyacyl-CoA ((R)-3-hydroxybutanoyl-CoA) (ECOAH1R), EC 4.2.1.55
   (R)-3-hydroxybutanoyl-CoA(4-) <-> crotonoyl-CoA(4-) + Water  (cytosol)
   Genes: ECP03052604_RS22700
   MetaNetX MNXR154

69. 3-hydroxyacyl-CoA dehydratase (3-hydroxybutanoyl-CoA) (ECOAH1), EC 4.2.1.17
   (S)-3-hydroxybutanoyl-CoA(4-) <-> crotonoyl-CoA(4-) + Water  (cytosol)
   Genes: ECP03052604_RS12390 or ECP03052604_RS20680
   MetaNetX MNXR1863

70. 2-Methylprop-2-enoyl-CoA (2-Methylbut-2-enoyl-CoA) (ECOAH9), EC 4.2.1.17
   2-methylcrotonoyl-CoA(4-) + Water <-> (2S,3S)-3-hydroxy-2-methylbutanoyl-CoA(4-)  (cytosol)
   Genes: ECP03052604_RS20680 or ECP03052604_RS12390
   MetaNetX MNXR1873

71. 3-hydroxyacyl-CoA dehydrogenase (2-Methylacetoacetyl-CoA) (HACD9), EC 1.1.1.35
   (2S,3S)-3-hydroxy-2-methylbutanoyl-CoA(4-) + Nicotinamide adenine dinucleotide <-> 2-methylacetoacetyl-CoA(4-) + proton + Nicotinamide adenine dinucleotide - reduced  (cytosol)
   Genes: (ECP03052604_RS12390 or ECP03052604_RS20680) and unknown gene
   MetaNetX MNXR2909

72. Fatty-Acid- Coenzyme A Ligase (Tetradecanoate) (FACOAL140i), EC 6.2.1.3
   ATP + Coenzyme A + tetradecanoate (n-C14:0) -> AMP + Diphosphate + Tetradecanoyl-CoA (n-C14:0CoA)  (cytosol)
   Genes: ECP03052604_RS09350

73. C160 Fatty Acid Activation (FACOAL160i), EC 6.2.1.3
   ATP + Coenzyme A + Hexadecanoate (n-C16:0) -> AMP + Palmitoyl-CoA (n-C16:0CoA) + Diphosphate  (cytosol)
   Genes: ECP03052604_RS09350

74. Fatty-Acid- Coenzyme A Ligase (Hexadecenoate) (FACOAL161)
   ATP + Coenzyme A + Hexadecenoate (n-C16:1) <-> AMP + Hexadecenoyl-CoA (n-C16:1CoA) + Diphosphate  (cytosol)
   Genes: ECP03052604_RS09350
   MetaNetX MNXR99156

75. C180 Fatty Acid Activation (FACOAL180i), EC 6.2.1.3
   ATP + Coenzyme A + octadecanoate (n-C18:0) -> AMP + Diphosphate + Stearoyl-CoA (n-C18:0CoA)  (cytosol)
   Genes: ECP03052604_RS09350

76. C181 Fatty Acid Activation (FACOAL181i), EC 6.2.1.3
   ATP + Coenzyme A + octadecenoate (n-C18:1) -> AMP + Octadecenoyl-CoA (n-C18:1CoA) + Diphosphate  (cytosol)
   Genes: ECP03052604_RS09350

77. fatty-acid--CoA ligase (ANTEISO15) (FACOALAI15), EC 6.2.1.3
   ATP + Coenzyme A + Fatty acid (Anteiso-C15:0) <-> fa4coa,Anteiso-C15:0 CoA Anteisopentadecanoyl-CoA + AMP + Diphosphate  (cytosol)
   Genes: ECP03052604_RS09350
   MetaNetX MNXR27602

78. fatty-acid--CoA ligase (ANTEISO17) (FACOALAI17), EC 6.2.1.3
   ATP + Coenzyme A + Fatty acid (Anteiso-C17:0) <-> fa12coa,Anteiso-C17:0 CoA Anteisoheptadecanoyl-CoA + AMP + Diphosphate  (cytosol)
   Genes: ECP03052604_RS09350
   MetaNetX MNXR27605

79. fatty-acid--CoA ligase (ISO14) (FACOALI14), EC 6.2.1.3
   ATP + Coenzyme A + Fatty acid (Iso-C14:0) <-> AMP + fa1coa,Iso-C14:0 CoA Isotetradecanoyl-CoA + Diphosphate  (cytosol)
   Genes: ECP03052604_RS09350
   MetaNetX MNXR27601

80. fatty-acid--CoA ligase (ISO15) (FACOALI15), EC 6.2.1.3
   ATP + Coenzyme A + Fatty acid (Iso-C15:0) <-> AMP + fa3coa,Iso-C15:0 CoA Isopentadecanoyl-CoA + Diphosphate  (cytosol)
   Genes: ECP03052604_RS09350
   MetaNetX MNXR27603

81. fatty-acid--CoA ligase (ISO16) (FACOALI16), EC 6.2.1.3
   ATP + Coenzyme A + Fatty acid (iso-C16:0) <-> AMP + fa6coa,Iso-C16:0 CoA Isohexadecanoyl-CoA + Diphosphate  (cytosol)
   Genes: ECP03052604_RS09350
   MetaNetX MNXR27604

82. fatty-acid--CoA ligase (ISO17) (FACOALI17), EC 6.2.1.3
   ATP + Coenzyme A + Fatty acid (Iso-C17:0) <-> AMP + fa11coa, Iso-C17:0 CoA Isoheptadecanoyl-CoA + Diphosphate  (cytosol)
   Genes: ECP03052604_RS09350
   MetaNetX MNXR27606

83. 3-hydroxyacyl-CoA dehydrogenase (acetoacetyl-CoA) (HACD1), EC 1.1.1.35
   Acetoacetyl-CoA + proton + Nicotinamide adenine dinucleotide - reduced <-> (S)-3-hydroxybutanoyl-CoA(4-) + Nicotinamide adenine dinucleotide  (cytosol)
   Genes: unknown gene and (ECP03052604_RS20680 or ECP03052604_RS12390)
   MetaNetX MNXR2899

84. 3-hydroxyacyl-CoA dehydrogenase (3-oxohexanoyl-CoA) (HACD2), EC 1.1.1.35
   3-Oxohexanoyl-CoA + proton + Nicotinamide adenine dinucleotide - reduced <-> (S)-3-Hydroxyhexanoyl-CoA + Nicotinamide adenine dinucleotide  (cytosol)
   Genes: (ECP03052604_RS12390 or ECP03052604_RS20680) and unknown gene
   MetaNetX MNXR2901

85. 3-hydroxyacyl-CoA dehydrogenase (3-oxooctanoyl-CoA) (HACD3), EC 1.1.1.35
   3-Oxooctanoyl-CoA + proton + Nicotinamide adenine dinucleotide - reduced <-> (S)-3-Hydroxyoctanoyl-CoA + Nicotinamide adenine dinucleotide  (cytosol)
   Genes: unknown gene and (ECP03052604_RS12390 or ECP03052604_RS20680)
   MetaNetX MNXR2902

86. 3-hydroxyacyl-CoA dehydratase (3-hydroxyoctanoyl-CoA) (ECOAH3), EC 4.2.1.17
   (S)-3-Hydroxyoctanoyl-CoA <-> Water + trans-Oct-2-enoyl-CoA  (cytosol)
   Genes: ECP03052604_RS20680 or ECP03052604_RS12390
   MetaNetX MNXR1867

87. 3-hydroxyacyl-CoA dehydrogenase (3-oxodecanoyl-CoA) (HACD4), EC 1.1.1.35
   3-Oxodecanoyl-CoA + proton + Nicotinamide adenine dinucleotide - reduced <-> (S)-3-Hydroxydecanoyl-CoA + Nicotinamide adenine dinucleotide  (cytosol)
   Genes: unknown gene and (ECP03052604_RS12390 or ECP03052604_RS20680)
   MetaNetX MNXR2903

88. 3-hydroxyacyl-CoA dehydratase (3-hydroxydecanoyl-CoA) (ECOAH4), EC 4.2.1.17
   (S)-3-Hydroxydecanoyl-CoA <-> trans-Dec-2-enoyl-CoA + Water  (cytosol)
   Genes: ECP03052604_RS20680 or ECP03052604_RS12390
   MetaNetX MNXR1868

89. 3-hydroxyacyl-CoA dehydrogenase (3-oxododecanoyl-CoA) (HACD5), EC 1.1.1.35
   3-Oxododecanoyl-CoA + proton + Nicotinamide adenine dinucleotide - reduced <-> (S)-3-Hydroxydodecanoyl-CoA + Nicotinamide adenine dinucleotide  (cytosol)
   Genes: unknown gene and (ECP03052604_RS12390 or ECP03052604_RS20680)
   MetaNetX MNXR2904

90. 3-hydroxyacyl-CoA dehydratase (3-hydroxydodecanoyl-CoA) (ECOAH5), EC 4.2.1.17
   (S)-3-Hydroxydodecanoyl-CoA <-> trans-Dodec-2-enoyl-CoA + Water  (cytosol)
   Genes: ECP03052604_RS12390 or ECP03052604_RS20680
   MetaNetX MNXR1869

91. 3-hydroxyacyl-CoA dehydrogenase (3-oxotetradecanoyl-CoA) (HACD6), EC 1.1.1.35
   3-Oxotetradecanoyl-CoA + proton + Nicotinamide adenine dinucleotide - reduced <-> (S)-3-Hydroxytetradecanoyl-CoA + Nicotinamide adenine dinucleotide  (cytosol)
   Genes: unknown gene and (ECP03052604_RS12390 or ECP03052604_RS20680)
   MetaNetX MNXR2905

92. 3-hydroxyacyl-CoA dehydratase (3-hydroxytetradecanoyl-CoA) (ECOAH6), EC 4.2.1.17
   (S)-3-Hydroxytetradecanoyl-CoA <-> Water + trans-Tetradec-2-enoyl-CoA  (cytosol)
   Genes: ECP03052604_RS20680 or ECP03052604_RS12390
   MetaNetX MNXR1870

93. 3-hydroxyacyl-CoA dehydrogenase (3-oxohexadecanoyl-CoA) (HACD7), EC 1.1.1.35
   3-oxopalmitoyl-CoA(4-) + proton + Nicotinamide adenine dinucleotide - reduced <-> (S)-3-Hydroxyhexadecanoyl-CoA + Nicotinamide adenine dinucleotide  (cytosol)
   Genes: unknown gene and (ECP03052604_RS12390 or ECP03052604_RS20680)
   MetaNetX MNXR2906

94. 3-hydroxyacyl-CoA dehydratase (3-hydroxyhexadecanoyl-CoA) (ECOAH7), EC 4.2.1.17
   (S)-3-Hydroxyhexadecanoyl-CoA <-> Water + trans-Hexadec-2-enoyl-CoA  (cytosol)
   Genes: ECP03052604_RS20680 or ECP03052604_RS12390
   MetaNetX MNXR1871

95. 3-hydroxyadipyl-CoA dehydrogenase (NADH) (HADPCOADH3), EC 1.1.1.35
   (3S)-3-Hydroxyadipyl-CoA + Nicotinamide adenine dinucleotide -> proton + Nicotinamide adenine dinucleotide - reduced + 3-Oxoadipyl-CoA  (cytosol)
   Genes: (ECP03052604_RS20680 or ECP03052604_RS12390) and unknown gene
   MetaNetX MNXR60328

96. beta-ketoacyl-ACP synthase (KAS14), EC 2.3.1.41
   Acetyl-ACP + proton + Malonyl-[acyl-carrier protein] -> acyl carrier protein + Acetoacetyl-ACP + Carbon dioxide  (cytosol)
   Genes: (ECP03052604_RS05910 and ECP03052604_RS05930) or ECP03052604_RS12295
   MetaNetX MNXR83172

97. 3-oxoacyl-[acyl-carrier-protein] reductase (n-C4:0) (3OAR40), EC 1.1.1.100
   Acetoacetyl-ACP + proton + Nicotinamide adenine dinucleotide phosphate - reduced <-> (3R)-3-Hydroxyacyl-[acyl-carrier protein] + Nicotinamide adenine dinucleotide phosphate  (cytosol)
   Genes: ECP03052604_RS22710 or ECP03052604_RS05920
   MetaNetX MNXR74285

98. 3-hydroxyacyl-[acyl-carrier-protein] dehydratase (n-C4:0) (3HAD40), EC 4.2.1.59
   (3R)-3-Hydroxyacyl-[acyl-carrier protein] -> But-2-enoyl-[acyl-carrier protein] + Water  (cytosol)
   MetaNetX MNXR71008

99. enoyl-[acyl-carrier-protein] reductase (NADH) (n-C4:0) (EAR40x), EC 1.3.1.9
   But-2-enoyl-[acyl-carrier protein] + proton + Nicotinamide adenine dinucleotide - reduced -> Butyryl-ACP (n-C4:0ACP) + Nicotinamide adenine dinucleotide  (cytosol)
   Genes: ECP03052604_RS06890

100. 3-oxoacyl-[acyl-carrier-protein] synthase (n-C6:0) (3OAS60), EC 2.3.1.41
   Butyryl-ACP (n-C4:0ACP) + proton + Malonyl-[acyl-carrier protein] -> 3-Oxohexanoyl-[acyl-carrier protein] + acyl carrier protein + Carbon dioxide  (cytosol)
   Genes: (ECP03052604_RS05930 and ECP03052604_RS05910) or ECP03052604_RS12295
   MetaNetX MNXR81385

101. 3-oxoacyl-[acyl-carrier-protein] reductase (n-C6:0) (3OAR60), EC 1.1.1.100
   3-Oxohexanoyl-[acyl-carrier protein] + proton + Nicotinamide adenine dinucleotide phosphate - reduced <-> (R)-3-Hydroxyhexanoyl-[acyl-carrier protein] + Nicotinamide adenine dinucleotide phosphate  (cytosol)
   Genes: ECP03052604_RS22710 or ECP03052604_RS05920
   MetaNetX MNXR68190

102. 3-hydroxyacyl-[acyl-carrier-protein] dehydratase (n-C6:0) (3HAD60), EC 4.2.1.59
   (R)-3-Hydroxyhexanoyl-[acyl-carrier protein] -> Water + trans-Hex-2-enoyl-[acyl-carrier protein]  (cytosol)
   MetaNetX MNXR68177

103. enoyl-[acyl-carrier-protein] reductase (NADH) (n-C6:0) (EAR60x), EC 1.3.1.9
   proton + Nicotinamide adenine dinucleotide - reduced + trans-Hex-2-enoyl-[acyl-carrier protein] -> Hexanoyl-ACP (n-C6:0ACP) + Nicotinamide adenine dinucleotide  (cytosol)
   Genes: ECP03052604_RS06890
   MetaNetX MNXR68780

104. 3-oxoacyl-[acyl-carrier-protein] synthase (n-C8:0) (3OAS80), EC 2.3.1.41
   proton + Hexanoyl-ACP (n-C6:0ACP) + Malonyl-[acyl-carrier protein] -> 3-Oxooctanoyl-[acyl-carrier protein] + acyl carrier protein + Carbon dioxide  (cytosol)
   Genes: (ECP03052604_RS05910 and ECP03052604_RS05930) or ECP03052604_RS12295
   MetaNetX MNXR81386

105. 3-oxoacyl-[acyl-carrier-protein] reductase (n-C8:0) (3OAR80), EC 1.1.1.100
   3-Oxooctanoyl-[acyl-carrier protein] + proton + Nicotinamide adenine dinucleotide phosphate - reduced <-> (R)-3-Hydroxyoctanoyl-[acyl-carrier protein] + Nicotinamide adenine dinucleotide phosphate  (cytosol)
   Genes: ECP03052604_RS22710 or ECP03052604_RS05920
   MetaNetX MNXR68191

106. 3-hydroxyacyl-[acyl-carrier-protein] dehydratase (n-C8:0) (3HAD80), EC 4.2.1.59
   (R)-3-Hydroxyoctanoyl-[acyl-carrier protein] -> Water + trans-Oct-2-enoyl-[acyl-carrier protein]  (cytosol)
   MetaNetX MNXR68178

107. enoyl-[acyl-carrier-protein] reductase (NADH) (n-C8:0) (EAR80x), EC 1.3.1.9
   proton + Nicotinamide adenine dinucleotide - reduced + trans-Oct-2-enoyl-[acyl-carrier protein] -> Nicotinamide adenine dinucleotide + Octanoyl-ACP (n-C8:0ACP)  (cytosol)
   Genes: ECP03052604_RS06890
   MetaNetX MNXR68782

108. 3-oxoacyl-[acyl-carrier-protein] synthase (n-C10:0) (3OAS100), EC 2.3.1.41
   proton + Malonyl-[acyl-carrier protein] + Octanoyl-ACP (n-C8:0ACP) -> 3-Oxodecanoyl-[acyl-carrier protein] + acyl carrier protein + Carbon dioxide  (cytosol)
   Genes: (ECP03052604_RS05910 and ECP03052604_RS05930) or ECP03052604_RS12295
   MetaNetX MNXR81380

109. 3-oxoacyl-[acyl-carrier-protein] reductase (n-C10:0) (3OAR100), EC 1.1.1.100
   3-Oxodecanoyl-[acyl-carrier protein] + proton + Nicotinamide adenine dinucleotide phosphate - reduced <-> (R)-3-Hydroxydecanoyl-[acyl-carrier protein] + Nicotinamide adenine dinucleotide phosphate  (cytosol)
   Genes: ECP03052604_RS22710 or ECP03052604_RS05920
   MetaNetX MNXR68183

110. 3-hydroxyacyl-[acyl-carrier-protein] dehydratase (n-C10:0) (3HAD100), EC 4.2.1.59
   (R)-3-Hydroxydecanoyl-[acyl-carrier protein] -> Water + trans-Dec-2-enoyl-[acyl-carrier protein]  (cytosol)
   MetaNetX MNXR68167

111. enoyl-[acyl-carrier-protein] reductase (NADH) (n-C10:0) (EAR100x), EC 1.3.1.9
   proton + Nicotinamide adenine dinucleotide - reduced + trans-Dec-2-enoyl-[acyl-carrier protein] -> Decanoyl-ACP (n-C10:0ACP) + Nicotinamide adenine dinucleotide  (cytosol)
   Genes: ECP03052604_RS06890
   MetaNetX MNXR68768

112. 3-oxoacyl-[acyl-carrier-protein] synthase (n-C12:0) (3OAS120), EC 2.3.1.41
   Decanoyl-ACP (n-C10:0ACP) + proton + Malonyl-[acyl-carrier protein] -> 3-Oxododecanoyl-[acyl-carrier protein] + acyl carrier protein + Carbon dioxide  (cytosol)
   Genes: (ECP03052604_RS05910 and ECP03052604_RS05930) or ECP03052604_RS12295
   MetaNetX MNXR81381

113. 3-oxoacyl-[acyl-carrier-protein] reductase (n-C12:0) (3OAR120), EC 1.1.1.100
   3-Oxododecanoyl-[acyl-carrier protein] + proton + Nicotinamide adenine dinucleotide phosphate - reduced <-> (R)-3-Hydroxydodecanoyl-[acyl-carrier protein] + Nicotinamide adenine dinucleotide phosphate  (cytosol)
   Genes: ECP03052604_RS05920 or ECP03052604_RS22710
   MetaNetX MNXR68184

114. 3-hydroxyacyl-[acyl-carrier-protein] dehydratase (n-C12:0) (3HAD120), EC 4.2.1.59
   (R)-3-Hydroxydodecanoyl-[acyl-carrier protein] -> Water + trans-Dodec-2-enoyl-[acyl-carrier protein]  (cytosol)
   MetaNetX MNXR68168

115. enoyl-[acyl-carrier-protein] reductase (NADH) (n-C12:0) (EAR120x), EC 1.3.1.9
   proton + Nicotinamide adenine dinucleotide - reduced + trans-Dodec-2-enoyl-[acyl-carrier protein] -> Dodecanoyl-ACP (n-C12:0ACP) + Nicotinamide adenine dinucleotide  (cytosol)
   Genes: ECP03052604_RS06890
   MetaNetX MNXR68770

116. 3-oxoacyl-[acyl-carrier-protein] synthase (n-C14:0) (3OAS140), EC 2.3.1.41
   Dodecanoyl-ACP (n-C12:0ACP) + proton + Malonyl-[acyl-carrier protein] -> 3-Oxotetradecanoyl-[acyl-carrier protein] + acyl carrier protein + Carbon dioxide  (cytosol)
   Genes: (ECP03052604_RS05910 and ECP03052604_RS05930) or ECP03052604_RS12295
   MetaNetX MNXR81382

117. 3-oxoacyl-[acyl-carrier-protein] reductase (n-C14:0) (3OAR140), EC 1.1.1.100
   3-Oxotetradecanoyl-[acyl-carrier protein] + proton + Nicotinamide adenine dinucleotide phosphate - reduced <-> (R)-3-Hydroxytetradecanoyl-[acyl-carrier protein] + Nicotinamide adenine dinucleotide phosphate  (cytosol)
   Genes: ECP03052604_RS05920 or ECP03052604_RS22710
   MetaNetX MNXR68185

118. 3-hydroxyacyl-[acyl-carrier-protein] dehydratase (n-C14:0) (3HAD140), EC 4.2.1.59
   (R)-3-Hydroxytetradecanoyl-[acyl-carrier protein] -> Water + trans-Tetradec-2-enoyl-[acyl-carrier protein]  (cytosol)
   MetaNetX MNXR68170

119. enoyl-[acyl-carrier-protein] reductase (NADH) (n-C14:0) (EAR140x), EC 1.3.1.9
   proton + Nicotinamide adenine dinucleotide - reduced + trans-Tetradec-2-enoyl-[acyl-carrier protein] -> Myristoyl-ACP (n-C14:0ACP) + Nicotinamide adenine dinucleotide  (cytosol)
   Genes: ECP03052604_RS06890
   MetaNetX MNXR68773

120. 3-oxoacyl-[acyl-carrier-protein] synthase (n-C16:0) (3OAS160), EC 2.3.1.41
   proton + Malonyl-[acyl-carrier protein] + Myristoyl-ACP (n-C14:0ACP) -> 3-Oxohexadecanoyl-[acyl-carrier protein] + acyl carrier protein + Carbon dioxide  (cytosol)
   Genes: (ECP03052604_RS05930 and ECP03052604_RS05910) or ECP03052604_RS12295
   MetaNetX MNXR81383

121. 3-oxoacyl-[acyl-carrier-protein] reductase (n-C16:0) (3OAR160), EC 1.1.1.100
   3-Oxohexadecanoyl-[acyl-carrier protein] + proton + Nicotinamide adenine dinucleotide phosphate - reduced <-> R-3-hydroxypalmitoyl-[acyl-carrier protein] + Nicotinamide adenine dinucleotide phosphate  (cytosol)
   Genes: ECP03052604_RS22710 or ECP03052604_RS05920
   MetaNetX MNXR68186

122. 3-hydroxyacyl-[acyl-carrier-protein] dehydratase (n-C16:0) (3HAD160), EC 4.2.1.59
   R-3-hydroxypalmitoyl-[acyl-carrier protein] -> Water + trans-Hexadec-2-enoyl-[acyl-carrier protein]  (cytosol)
   MetaNetX MNXR68172

123. enoyl-[acyl-carrier-protein] reductase (NADH) (n-C16:0) (EAR160x), EC 1.3.1.9
   proton + Nicotinamide adenine dinucleotide - reduced + trans-Hexadec-2-enoyl-[acyl-carrier protein] -> Nicotinamide adenine dinucleotide + Palmitoyl-ACP (n-C16:0ACP)  (cytosol)
   Genes: ECP03052604_RS06890
   MetaNetX MNXR74372

124. 3-oxoacyl-[acyl-carrier-protein] synthase (n-C18:0) (3OAS180), EC 2.3.1.41
   proton + Malonyl-[acyl-carrier protein] + Palmitoyl-ACP (n-C16:0ACP) -> 3-Oxooctadecanoyl-[acyl-carrier protein] + acyl carrier protein + Carbon dioxide  (cytosol)
   Genes: ECP03052604_RS05930 and ECP03052604_RS05910
   MetaNetX MNXR79893

125. 3-oxoacyl-[acyl-carrier-protein] reductase (n-C18:0) (3OAR180), EC 1.1.1.100
   3-Oxooctadecanoyl-[acyl-carrier protein] + proton + Nicotinamide adenine dinucleotide phosphate - reduced <-> (R)-3-Hydroxyoctadecanoyl-[acyl-carrier protein] + Nicotinamide adenine dinucleotide phosphate  (cytosol)
   Genes: ECP03052604_RS05920 or ECP03052604_RS22710
   MetaNetX MNXR27735

126. 3-hydroxyacyl-[acyl-carrier-protein] dehydratase (n-C18:0) (3HAD180), EC 4.2.1.59
   (R)-3-Hydroxyoctadecanoyl-[acyl-carrier protein] -> Water + trans-octadec-2-enoyl-[acyl-carrier protein]  (cytosol)
   MetaNetX MNXR27736

127. enoyl-[acyl-carrier-protein] reductase (NADH) (n-C18:0) (EAR180x), EC 1.3.1.9
   proton + Nicotinamide adenine dinucleotide - reduced + trans-octadec-2-enoyl-[acyl-carrier protein] -> Nicotinamide adenine dinucleotide + Octadecanoyl-ACP (n-C18:0ACP)  (cytosol)
   Genes: ECP03052604_RS06890
   MetaNetX MNXR27738

Genes: ECP03052604_RS22710, ECP03052604_RS05920, ECP03052604_RS05910, ECP03052604_RS05930, ECP03052604_RS12295, ECP03052604_RS06890, ECP03052604_RS12390, ECP03052604_RS20680, ECP03052604_RS22700, ECP03052604_RS09350